One subsystem of P. pastoris model iMT1026 v3 (edkerk/pcSecYeastSpecies), a genome-scale metabolic model of Komagataella phaffii GS115: 5 reactions and 4 genes.

1. alpha-D-glucoside glucohydrase, EC 3.2.1.20
   H2O + D-Gal-alpha-1->6D-Glucose -> D-Glucose + D-Galactose  (cytoplasm)

2. Galactosylglycerol galactohydrolase, EC 3.2.1.22
   H2O + Galactosylglycerol <-> Glycerol + D-Galactose  (cytoplasm)

3. thymidine phosphorylase, EC 2.4.2.4
   Phosphate + Thymidine <-> 2-Deoxy-D-ribose 1-phosphate + Thymine  (cytoplasm)
   Genes: PAS_chr1-1_0132

4. Fructose-2,6-bisphosphate 2-phosphatase, EC 3.1.3.46
   H2O + beta-D-Fructose 2,6-bisphosphate -> Phosphate + D-Fructose 6-phosphate  (cytoplasm)
   Genes: PAS_chr2-1_0110 or PAS_chr2-1_0870

5. 2-Oxo-4-methyl-3-carboxypentanoate decarboxylation, EC 1.1.1.85
   H+ + 3-Carboxy-4-methyl-2-oxopentanoate -> CO2 + 4-Methyl-2-oxopentanoate  (cytoplasm)
   Genes: PAS_chr4_0248

Genes: PAS_chr1-1_0132, PAS_chr2-1_0110, PAS_chr2-1_0870, PAS_chr4_0248

Subsystem: Galactose Metabolism